Aminosugar metabolism in Lactococcus garvieae 8831
Subsystem of AGORA2 Lactococcus garvieae 8831, a genome-scale metabolic model of Lactococcus garvieae 8831, version 2.01. It holds 16 reactions and 28 genes.
Reactions are grouped by the subsystem they have in other AGORA2 strains.

- N-acetyl-D-glucosamine + ATP → N-acetyl-D-glucosamine 6-phosphate(2-) + ADP + proton in the cytoplasm. N-Acetylglucosamine Kinase (EC 2.7.1.59), no gene assigned.
- N-acetyl-D-glucosamine 6-phosphate(2-) ⇌ N-Acetyl-D-glucosamine 1-phosphate in the cytoplasm. Phosphoacetylglucosamine Mutase (EC 5.4.2.3), encoded by WP_019293162.1 or LG8831_RS0101915.
- N-Acetyl-D-glucosamine 1-phosphate + proton + UTP → Diphosphate + UDP-N-acetyl-alpha-D-glucosamine(2-) in the cytoplasm. UDP-N-Acetylglucosamine Diphosphorylase (EC 2.7.7.23), encoded by 913847.4.1552_5_4.peg.
- UDP-N-acetyl-alpha-D-glucosamine(2-) ⇌ UDP-N-acetyl-D-mannosamine in the cytoplasm. UDP-N-acetylglucosamine 2-epimerase (EC 5.1.3.14), encoded by LG8831_RS0102370 or LG8831_RS0108855 or WP_019293234.1 or LG8831_RS10830 or LG8831_RS0110360 or WP_019294341.1.
- UDP-N-acetyl-D-mannosamine + Undecaprenyl diphospho N-acetyl-glucosamine ⇌ N-Acetyl-beta-D-mannosaminyl-1,4-N-acetyl-D- glucosaminyldiphosphoundecaprenol + proton + UDP in the cytoplasm. beta-1,4-N-acetylmannosaminyltransferase (EC 2.4.1.187), no gene assigned.
- Water + UDP-N-acetyl-alpha-D-glucosamine(2-) ⇌ N-acetyl-D-mannosamine + proton + UDP in the cytoplasm. UDP-N-acetyl-D-glucosamine 2-epimerase (Hydrolysis) (EC 3.2.1.183, 5.1.3.14, 5.1.3.7), encoded by LG8831_RS0110360 or WP_019294341.1 or LG8831_RS0108855 or LG8831_RS0102370 or WP_019293234.1 or LG8831_RS10830.
- N-acetyl-D-mannosamine + Water + Phosphoenolpyruvate → N-acetylneuraminate + hydrogenphosphate in the cytoplasm. N-acetylneuraminate synthase (EC 2.5.1.56, 4.1.3.19), encoded by WP_017370549.1.
- N-acetyl-D-mannosamine + ATP → N-acetyl-D-mannosamine 6-phosphate(2-) + ADP + proton in the cytoplasm. N-Acetyl-D-Mannosamine Kinase (EC 2.7.1.60), encoded by WP_019293544.1 or LG8831_RS0107350 or WP_019293904.1 or LG8831_RS0104375.
- N-acetyl-D-mannosamine 6-phosphate(2-) + Water + Phosphoenolpyruvate → N-Acetylneuraminate 9-phosphate + hydrogenphosphate in the cytoplasm. N-Acetylneuraminate 9-Phosphate Pyruvate-Lyase (Pyruvate-Phosphorylating) (EC 2.5.1.57), encoded by WP_017370549.1.
- N-acetyl-D-mannosamine 6-phosphate(2-) ⇌ N-acetyl-D-glucosamine 6-phosphate(2-) in the cytoplasm. N-acetylmannosamine 6-phosphate epimerase (EC 5.1.3.9), encoded by LG8831_RS0100265 or WP_019292958.1.
- N-acetyl-D-glucosamine 6-phosphate(2-) + Water → Acetate + D-Glucosamine 6-phosphate in the cytoplasm. N-Acetylglucosamine-6-Phosphate Deacetylase (EC 3.5.1.25), encoded by LG8831_RS0105855 or WP_019293710.1 or LG8831_RS0110160 or WP_019294309.1.
- D-Glucosamine 6-phosphate + Water → D-Fructose 6-phosphate + Ammonium in the cytoplasm. Glucosamine-6-Phosphate Deaminase (EC 3.5.99.6), encoded by nagB or LG8831_RS0106790.
- D-Fructose 6-phosphate + L-glutamine → D-Glucosamine 6-phosphate + L-glutamate in the cytoplasm. Glutamine-Fructose-6-Phosphate Transaminase (EC 2.6.1.16), encoded by 913847.4.1493.peg.
- UDP-N-acetyl-alpha-D-glucosamine(2-) ⇌ UDP-N-acetyl-D-galactosamine(2-) in the cytoplasm. UDP-N-Acetylglucosamine 4-Epimerase (EC 5.1.3.7), encoded by LG8831_RS0109210.
- Phosphoenolpyruvate + UDP-N-acetyl-alpha-D-glucosamine(2-) ⇌ hydrogenphosphate + UDP-N-acetyl-3-O-(1-carboxyvinyl)-D-glucosamine in the cytoplasm. UDP-N-acetylglucosamine 1-carboxyvinyltransferase (EC 2.5.1.7), encoded by WP_019292258.1 or LG8831_RS0109055 or LG8831_RS0105200 or WP_019292629.1.
- UDP-glucosamine ⇌ UDP-galactosamine in the cytoplasm. UDPglucosamine 4-epimerase, encoded by LG8831_RS0109210.